AGORA2 Escherichia coli FRIK1985: Transport, periplasmatic (part 1 of 5)
Organism: Escherichia coli FRIK1985
1140 reactions.

1. 1,5-Diaminopentane diffusion extracellular to periplasm
   1,5-Diaminopentane [extracellular space] <-> 1,5-Diaminopentane [periplasm]

2. Lysine/Cadaverine antiporter, periplasmatic
   1,5-Diaminopentane [cytosol] + proton [periplasm] + L-lysine [periplasm] <-> 1,5-Diaminopentane [periplasm] + proton [cytosol] + L-lysine [cytosol]

3. L-lysine reversible transport via proton symport, periplasmatic
   proton [periplasm] + L-lysine [periplasm] <-> proton [cytosol] + L-lysine [cytosol]

4. L-lysine transport out via proton antiport (cytoplasm to extracellular), periplasmatic
   proton [periplasm] + L-lysine [cytosol] -> proton [cytosol] + L-lysine [periplasm]

5. L-lysine diffusion extracellular to periplasm
   L-lysine [extracellular space] <-> L-lysine [periplasm]

6. 1,5-Diaminopentane (cadaverine) export, periplasmatic
   1,5-Diaminopentane [cytosol] -> 1,5-Diaminopentane [periplasm]

7. 1-hydroxy S-ibuprofen-glucuronide diffusion extracellular to periplasm
   1-hydroxy S-ibuprofen-glucuronide [extracellular space] <-> 1-hydroxy S-ibuprofen-glucuronide [periplasm]

8. Glucuronate transport in via proton symport (in),1-hydroxy S-ibuprofen-glucuronide, periplasmatic
   1-hydroxy S-ibuprofen-glucuronide [periplasm] + proton [periplasm] -> 1-hydroxy S-ibuprofen-glucuronide [cytosol] + proton [cytosol]

9. beta-glucuronidase reaction product export,1-hydroxy S-ibuprofen, periplasmatic
   1-hydroxy S-ibuprofen [cytosol] -> 1-hydroxy S-ibuprofen [periplasm]

10. 1-hydroxy S-ibuprofen diffusion extracellular to periplasm
   1-hydroxy S-ibuprofen [extracellular space] <-> 1-hydroxy S-ibuprofen [periplasm]

11. 1-OH-midazolam-glucuronide diffusion extracellular to periplasm
   1-OH-midazolam-glucuronide [extracellular space] <-> 1-OH-midazolam-glucuronide [periplasm]

12. Glucuronate transport in via proton symport 1-OH-midazolam-glucuronide, periplasmatic
   1-OH-midazolam-glucuronide [periplasm] + proton [periplasm] -> 1-OH-midazolam-glucuronide [cytosol] + proton [cytosol]

13. beta-glucuronidase reaction product export 1-OH-midazolam, periplasmatic
   1-OH-midazolam [cytosol] -> 1-OH-midazolam [periplasm]

14. 1-OH-midazolam diffusion extracellular to periplasm
   1-OH-midazolam [extracellular space] <-> 1-OH-midazolam [periplasm]

15. 2-Dehydro-3-deoxy-D-gluconate diffusion extracellular to periplasm
   2-Dehydro-3-deoxy-D-gluconate [extracellular space] <-> 2-Dehydro-3-deoxy-D-gluconate [periplasm]

16. 2-dehydro-3-deoxy-D-gluconate transport via proton symport, reversible, periplasmatic
   2-Dehydro-3-deoxy-D-gluconate [periplasm] + proton [periplasm] <-> 2-Dehydro-3-deoxy-D-gluconate [cytosol] + proton [cytosol]

17. 2-Demethylmenaquinone 8 diffusion extracellular to periplasm
   2-Demethylmenaquinone 8 [extracellular space] <-> 2-Demethylmenaquinone 8 [periplasm]

18. 2-Demethylmenaquinone 8 uptake via ABC transporter, periplasmatic
   2-Demethylmenaquinone 8 [periplasm] + ATP [cytosol] + Water [cytosol] -> 2-Demethylmenaquinone 8 [cytosol] + ADP [cytosol] + proton [cytosol] + hydrogenphosphate [cytosol]

19. 2-hydroxy-atorvastatin-acyl-glucuronide diffusion extracellular to periplasm
   2-hydroxy-atorvastatin-acyl-glucuronide [extracellular space] <-> 2-hydroxy-atorvastatin-acyl-glucuronide [periplasm]

20. Glucuronate transport in via proton symport 2-hydroxy-atorvastatin-acyl-glucuronide, periplasmatic
   2-hydroxy-atorvastatin-acyl-glucuronide [periplasm] + proton [periplasm] -> 2-hydroxy-atorvastatin-acyl-glucuronide [cytosol] + proton [cytosol]

21. beta-glucuronidase reaction product export 2-hydroxy-atorvastatin-acid / ortho-hydroxy-atorvastatin acid, periplasmatic
   2-hydroxy-atorvastatin-acid / ortho-hydroxy-atorvastatin acid [cytosol] -> 2-hydroxy-atorvastatin-acid / ortho-hydroxy-atorvastatin acid [periplasm]

22. 2-hydroxy-atorvastatin-acid / ortho-hydroxy-atorvastatin acid diffusion extracellular to periplasm
   2-hydroxy-atorvastatin-acid / ortho-hydroxy-atorvastatin acid [extracellular space] <-> 2-hydroxy-atorvastatin-acid / ortho-hydroxy-atorvastatin acid [periplasm]

23. 2-hydroxy-atorvastatin-lactone-glucuronide diffusion extracellular to periplasm
   2-hydroxy-atorvastatin-lactone-glucuronide [extracellular space] <-> 2-hydroxy-atorvastatin-lactone-glucuronide [periplasm]

24. Glucuronate transport in via proton symport 2-hydroxy-atorvastatin-lactone-glucuronide, periplasmatic
   2-hydroxy-atorvastatin-lactone-glucuronide [periplasm] + proton [periplasm] -> 2-hydroxy-atorvastatin-lactone-glucuronide [cytosol] + proton [cytosol]

25. beta-glucuronidase reaction product export 2-hydroxy-atorvastatin-lactone / ortho-hydroxy-atorvastatin lactone, periplasmatic
   2-hydroxy-atorvastatin-lactone / ortho-hydroxy-atorvastatin lactone [cytosol] -> 2-hydroxy-atorvastatin-lactone / ortho-hydroxy-atorvastatin lactone [periplasm]

26. 2-hydroxy-atorvastatin-lactone / ortho-hydroxy-atorvastatin lactone diffusion extracellular to periplasm
   2-hydroxy-atorvastatin-lactone / ortho-hydroxy-atorvastatin lactone [extracellular space] <-> 2-hydroxy-atorvastatin-lactone / ortho-hydroxy-atorvastatin lactone [periplasm]

27. 2-hydroxy S-ibuprofen-glucuronide diffusion extracellular to periplasm
   2-hydroxy S-ibuprofen-glucuronide [extracellular space] <-> 2-hydroxy S-ibuprofen-glucuronide [periplasm]

28. Glucuronate transport in via proton symport (in),2-hydroxy S-ibuprofen-glucuronide, periplasmatic
   2-hydroxy S-ibuprofen-glucuronide [periplasm] + proton [periplasm] -> 2-hydroxy S-ibuprofen-glucuronide [cytosol] + proton [cytosol]

29. beta-glucuronidase reaction product export,2-hydroxy-S-ibuprofen, periplasmatic
   2-hydroxy-S-ibuprofen [cytosol] -> 2-hydroxy-S-ibuprofen [periplasm]

30. 2-hydroxy-S-ibuprofen diffusion extracellular to periplasm
   2-hydroxy-S-ibuprofen [extracellular space] <-> 2-hydroxy-S-ibuprofen [periplasm]

31. 2-Oxobutanoate diffusion extracellular to periplasm
   2-Oxobutanoate [extracellular space] <-> 2-Oxobutanoate [periplasm]

32. 2-Oxobutanoate transport via proton symport, reversible, periplasmatic
   2-Oxobutanoate [periplasm] + proton [periplasm] <-> 2-Oxobutanoate [cytosol] + proton [cytosol]

33. 2-Hydroxy Carbamazepine Glucuronide diffusion extracellular to periplasm
   2-Hydroxy Carbamazepine Glucuronide [extracellular space] <-> 2-Hydroxy Carbamazepine Glucuronide [periplasm]

34. Glucuronate transport in via proton symport 2-Hydroxy Carbamazepine Glucuronide, periplasmatic
   2-Hydroxy Carbamazepine Glucuronide [periplasm] + proton [periplasm] -> 2-Hydroxy Carbamazepine Glucuronide [cytosol] + proton [cytosol]

35. beta-glucuronidase reaction product export 2-Hydroxycarbamazepine, periplasmatic
   2-Hydroxycarbamazepine [cytosol] -> 2-Hydroxycarbamazepine [periplasm]

36. 2-Hydroxycarbamazepine diffusion extracellular to periplasm
   2-Hydroxycarbamazepine [extracellular space] <-> 2-Hydroxycarbamazepine [periplasm]

37. 2-Hydroxymetronidazole Glucuronide diffusion extracellular to periplasm
   2-Hydroxymetronidazole Glucuronide [extracellular space] <-> 2-Hydroxymetronidazole Glucuronide [periplasm]

38. Glucuronate transport in via proton symport 2-Hydroxymetronidazole Glucuronide, periplasmatic
   2-Hydroxymetronidazole Glucuronide [periplasm] + proton [periplasm] -> 2-Hydroxymetronidazole Glucuronide [cytosol] + proton [cytosol]

39. beta-glucuronidase reaction product export 2-Hydroxymetronidazole, periplasmatic
   2-Hydroxymetronidazole [cytosol] -> 2-Hydroxymetronidazole [periplasm]

40. 2-Hydroxymetronidazole diffusion extracellular to periplasm
   2-Hydroxymetronidazole [extracellular space] <-> 2-Hydroxymetronidazole [periplasm]

41. L-dopa diffusion extracellular to periplasm
   L-dopa [extracellular space] <-> L-dopa [periplasm]

42. L-Dopa/Dopamine antiport, periplasmatic
   L-dopa [periplasm] + Dopamine [cytosol] <-> L-dopa [cytosol] + Dopamine [periplasm]

43. Dopamine diffusion extracellular to periplasm
   Dopamine [extracellular space] <-> Dopamine [periplasm]

44. 3-hydroxy S-ibuprofen-glucuronide diffusion extracellular to periplasm
   3-hydroxy S-ibuprofen-glucuronide [extracellular space] <-> 3-hydroxy S-ibuprofen-glucuronide [periplasm]

45. Glucuronate transport in via proton symport (in),3-hydroxy S-ibuprofen-glucuronide, periplasmatic
   3-hydroxy S-ibuprofen-glucuronide [periplasm] + proton [periplasm] -> 3-hydroxy S-ibuprofen-glucuronide [cytosol] + proton [cytosol]

46. beta-glucuronidase reaction product export,3-hydroxy S-ibuprofen, periplasmatic
   3-hydroxy S-ibuprofen [cytosol] -> 3-hydroxy S-ibuprofen [periplasm]

47. 3-hydroxy S-ibuprofen diffusion extracellular to periplasm
   3-hydroxy S-ibuprofen [extracellular space] <-> 3-hydroxy S-ibuprofen [periplasm]

48. beta-glucuronidase reaction product export 3-methoxy-acetaminophen, periplasmatic
   3-methoxy-acetaminophen [cytosol] -> 3-methoxy-acetaminophen [periplasm]

49. 3-methoxy-acetaminophen diffusion extracellular to periplasm
   3-methoxy-acetaminophen [extracellular space] <-> 3-methoxy-acetaminophen [periplasm]

50. 3-Hydroxy Carbamazepine Glucuronide diffusion extracellular to periplasm
   3-Hydroxy Carbamazepine Glucuronide [extracellular space] <-> 3-Hydroxy Carbamazepine Glucuronide [periplasm]

51. Glucuronate transport in via proton symport 3-Hydroxy Carbamazepine Glucuronide, periplasmatic
   3-Hydroxy Carbamazepine Glucuronide [periplasm] + proton [periplasm] -> 3-Hydroxy Carbamazepine Glucuronide [cytosol] + proton [cytosol]

52. beta-glucuronidase reaction product export 3-Hydroxycarbamazepine, periplasmatic
   3-Hydroxycarbamazepine [cytosol] -> 3-Hydroxycarbamazepine [periplasm]

53. 3-Hydroxycarbamazepine diffusion extracellular to periplasm
   3-Hydroxycarbamazepine [extracellular space] <-> 3-Hydroxycarbamazepine [periplasm]

54. 3-Hydroxydesloratadine Glucuronide diffusion extracellular to periplasm
   3-Hydroxydesloratadine Glucuronide [extracellular space] <-> 3-Hydroxydesloratadine Glucuronide [periplasm]

55. Glucuronate transport in via proton symport 3-Hydroxydesloratadine Glucuronide, periplasmatic
   3-Hydroxydesloratadine Glucuronide [periplasm] + proton [periplasm] -> 3-Hydroxydesloratadine Glucuronide [cytosol] + proton [cytosol]

56. beta-glucuronidase reaction product export 3-Hydroxydesloratadine, periplasmatic
   3-Hydroxydesloratadine [cytosol] -> 3-Hydroxydesloratadine [periplasm]

57. 3-Hydroxydesloratadine diffusion extracellular to periplasm
   3-Hydroxydesloratadine [extracellular space] <-> 3-Hydroxydesloratadine [periplasm]

58. 3-Hydroxy N-Desethylamiodarone Glucuronide (3-Hydroxy_MDEA_Glc) (M15) diffusion extracellular to periplasm
   3-Hydroxy N-Desethylamiodarone Glucuronide (3-Hydroxy_MDEA_Glc) (M15) [extracellular space] <-> 3-Hydroxy N-Desethylamiodarone Glucuronide (3-Hydroxy_MDEA_Glc) (M15) [periplasm]

59. Glucuronate transport in via proton symport 3-Hydroxy N-Desethylamiodarone Glucuronide (3-Hydroxy_MDEA_Glc) (M15), periplasmatic
   3-Hydroxy N-Desethylamiodarone Glucuronide (3-Hydroxy_MDEA_Glc) (M15) [periplasm] + proton [periplasm] -> 3-Hydroxy N-Desethylamiodarone Glucuronide (3-Hydroxy_MDEA_Glc) (M15) [cytosol] + proton [cytosol]

60. beta-glucuronidase reaction product export 3-Hydroxy N-Desethylamiodarone (3-Hydroxy_MDEA) (M8), periplasmatic
   3-Hydroxy N-Desethylamiodarone (3-Hydroxy_MDEA) (M8) [cytosol] -> 3-Hydroxy N-Desethylamiodarone (3-Hydroxy_MDEA) (M8) [periplasm]

61. 3-Hydroxy N-Desethylamiodarone (3-Hydroxy_MDEA) (M8) diffusion extracellular to periplasm
   3-Hydroxy N-Desethylamiodarone (3-Hydroxy_MDEA) (M8) [extracellular space] <-> 3-Hydroxy N-Desethylamiodarone (3-Hydroxy_MDEA) (M8) [periplasm]

62. 3-Hydroxymorphinan O-Glucuronide diffusion extracellular to periplasm
   3-Hydroxymorphinan O-Glucuronide [extracellular space] <-> 3-Hydroxymorphinan O-Glucuronide [periplasm]

63. Glucuronate transport in via proton symport 3-Hydroxymorphinan O-Glucuronide, periplasmatic
   3-Hydroxymorphinan O-Glucuronide [periplasm] + proton [periplasm] -> 3-Hydroxymorphinan O-Glucuronide [cytosol] + proton [cytosol]

64. beta-glucuronidase reaction product export 3-Hydroxymorphinan, periplasmatic
   3-Hydroxymorphinan [cytosol] -> 3-Hydroxymorphinan [periplasm]

65. 3-Hydroxymorphinan diffusion extracellular to periplasm
   3-Hydroxymorphinan [extracellular space] <-> 3-Hydroxymorphinan [periplasm]

66. 4-Aminobutanoate diffusion extracellular to periplasm
   4-Aminobutanoate [extracellular space] <-> 4-Aminobutanoate [periplasm]

67. 4-aminobutyrate reversible transport in via proton symport, irreversible, periplasmatic
   4-Aminobutanoate [periplasm] + proton [periplasm] -> 4-Aminobutanoate [cytosol] + proton [cytosol]

68. 4-aminobutyrate/glutamate antiport, periplasmatic
   4-Aminobutanoate [cytosol] + L-glutamate [periplasm] <-> 4-Aminobutanoate [periplasm] + L-glutamate [cytosol]

69. 4-Aminobenzoate diffusion extracellular to periplasm
   4-Aminobenzoate [extracellular space] <-> 4-Aminobenzoate [periplasm]

70. 4-aminobenzoic acid transport via proton symport, periplasmatic
   4-Aminobenzoate [periplasm] + proton [periplasm] -> 4-Aminobenzoate [cytosol] + proton [cytosol]

71. 4-Dehydroxytempol 1-O-Glucuronide diffusion extracellular to periplasm
   4-Dehydroxytempol 1-O-Glucuronide [extracellular space] <-> 4-Dehydroxytempol 1-O-Glucuronide [periplasm]

72. Glucuronate transport in via proton symport 4-Dehydroxytempol 1-O-Glucuronide, periplasmatic
   4-Dehydroxytempol 1-O-Glucuronide [periplasm] + proton [periplasm] -> 4-Dehydroxytempol 1-O-Glucuronide [cytosol] + proton [cytosol]

73. beta-glucuronidase reaction product export 4-Dehydroxytempol, periplasmatic
   4-Dehydroxytempol [cytosol] -> 4-Dehydroxytempol [periplasm]

74. 4-Dehydroxytempol diffusion extracellular to periplasm
   4-Dehydroxytempol [extracellular space] <-> 4-Dehydroxytempol [periplasm]

75. 4-OH-midazolam-glucuronide diffusion extracellular to periplasm
   4-OH-midazolam-glucuronide [extracellular space] <-> 4-OH-midazolam-glucuronide [periplasm]

76. Glucuronate transport in via proton symport 4-OH-midazolam-glucuronide, periplasmatic
   4-OH-midazolam-glucuronide [periplasm] + proton [periplasm] -> 4-OH-midazolam-glucuronide [cytosol] + proton [cytosol]

77. beta-glucuronidase reaction product export 4-OH-midazolam, periplasmatic
   4-OH-midazolam [cytosol] -> 4-OH-midazolam [periplasm]

78. 4-OH-midazolam diffusion extracellular to periplasm
   4-OH-midazolam [extracellular space] <-> 4-OH-midazolam [periplasm]

79. 4-Hydroxydiclofenac Glucuronide diffusion extracellular to periplasm
   4-Hydroxydiclofenac Glucuronide [extracellular space] <-> 4-Hydroxydiclofenac Glucuronide [periplasm]

80. Glucuronate transport in via proton symport 4-Hydroxydiclofenac Glucuronide, periplasmatic
   4-Hydroxydiclofenac Glucuronide [periplasm] + proton [periplasm] -> 4-Hydroxydiclofenac Glucuronide [cytosol] + proton [cytosol]

81. beta-glucuronidase reaction product export 4-Hydroxydiclofenac, periplasmatic
   4-Hydroxydiclofenac [cytosol] -> 4-Hydroxydiclofenac [periplasm]

82. 4-Hydroxydiclofenac diffusion extracellular to periplasm
   4-Hydroxydiclofenac [extracellular space] <-> 4-Hydroxydiclofenac [periplasm]

83. 4-Hydroxybenzyl Ketoprofen Glucuronide diffusion extracellular to periplasm
   4-Hydroxybenzyl Ketoprofen Glucuronide [extracellular space] <-> 4-Hydroxybenzyl Ketoprofen Glucuronide [periplasm]

84. Glucuronate transport in via proton symport 4-Hydroxybenzyl Ketoprofen Glucuronide, periplasmatic
   4-Hydroxybenzyl Ketoprofen Glucuronide [periplasm] + proton [periplasm] -> 4-Hydroxybenzyl Ketoprofen Glucuronide [cytosol] + proton [cytosol]

85. beta-glucuronidase reaction product export 4-Hydroxybenzyl Ketoprofen, periplasmatic
   4-Hydroxybenzyl Ketoprofen [cytosol] -> 4-Hydroxybenzyl Ketoprofen [periplasm]

86. 4-Hydroxybenzyl Ketoprofen diffusion extracellular to periplasm
   4-Hydroxybenzyl Ketoprofen [extracellular space] <-> 4-Hydroxybenzyl Ketoprofen [periplasm]

87. 4-Hydroxy Levamisole Glucuronide diffusion extracellular to periplasm
   4-Hydroxy Levamisole Glucuronide [extracellular space] <-> 4-Hydroxy Levamisole Glucuronide [periplasm]

88. Glucuronate transport in via proton symport 4-Hydroxy Levamisole Glucuronide, periplasmatic
   4-Hydroxy Levamisole Glucuronide [periplasm] + proton [periplasm] -> 4-Hydroxy Levamisole Glucuronide [cytosol] + proton [cytosol]

89. beta-glucuronidase reaction product export 4-Hydroxy Levamisole (M1), periplasmatic
   4-Hydroxy Levamisole (M1) [cytosol] -> 4-Hydroxy Levamisole (M1) [periplasm]

90. 4-Hydroxy Levamisole (M1) diffusion extracellular to periplasm
   4-Hydroxy Levamisole (M1) [extracellular space] <-> 4-Hydroxy Levamisole (M1) [periplasm]

91. 4-Hydroxymethamphetamine Glucuronide diffusion extracellular to periplasm
   4-Hydroxymethamphetamine Glucuronide [extracellular space] <-> 4-Hydroxymethamphetamine Glucuronide [periplasm]

92. Glucuronate transport in via proton symport 4-Hydroxymethamphetamine Glucuronide, periplasmatic
   4-Hydroxymethamphetamine Glucuronide [periplasm] + proton [periplasm] -> 4-Hydroxymethamphetamine Glucuronide [cytosol] + proton [cytosol]

93. beta-glucuronidase reaction product export 4-Hydroxymethamphetamine, periplasmatic
   4-Hydroxymethamphetamine [cytosol] -> 4-Hydroxymethamphetamine [periplasm]

94. 4-Hydroxymethamphetamine diffusion extracellular to periplasm
   4-Hydroxymethamphetamine [extracellular space] <-> 4-Hydroxymethamphetamine [periplasm]

95. 4-Hydroxypropranolol Glucuronide diffusion extracellular to periplasm
   4-Hydroxypropranolol Glucuronide [extracellular space] <-> 4-Hydroxypropranolol Glucuronide [periplasm]

96. Glucuronate transport in via proton symport 4-Hydroxypropranolol Glucuronide, periplasmatic
   4-Hydroxypropranolol Glucuronide [periplasm] + proton [periplasm] -> 4-Hydroxypropranolol Glucuronide [cytosol] + proton [cytosol]

97. beta-glucuronidase reaction product export 4-Hydroxypropanolol, periplasmatic
   4-Hydroxypropanolol [cytosol] -> 4-Hydroxypropanolol [periplasm]

98. 4-Hydroxypropanolol diffusion extracellular to periplasm
   4-Hydroxypropanolol [extracellular space] <-> 4-Hydroxypropanolol [periplasm]

99. 4-Hydroxy Triazolam Glucuronide diffusion extracellular to periplasm
   4-Hydroxy Triazolam Glucuronide [extracellular space] <-> 4-Hydroxy Triazolam Glucuronide [periplasm]

100. Glucuronate transport in via proton symport 4-Hydroxy Triazolam Glucuronide, periplasmatic
   4-Hydroxy Triazolam Glucuronide [periplasm] + proton [periplasm] -> 4-Hydroxy Triazolam Glucuronide [cytosol] + proton [cytosol]

101. beta-glucuronidase reaction product export 4-Hydroxytriazolam, periplasmatic
   4-Hydroxytriazolam [cytosol] -> 4-Hydroxytriazolam [periplasm]

102. 4-Hydroxytriazolam diffusion extracellular to periplasm
   4-Hydroxytriazolam [extracellular space] <-> 4-Hydroxytriazolam [periplasm]

103. 4-Hydroxyvoriconazole Glucuronide diffusion extracellular to periplasm
   4-Hydroxyvoriconazole Glucuronide [extracellular space] <-> 4-Hydroxyvoriconazole Glucuronide [periplasm]

104. Glucuronate transport in via proton symport 4-Hydroxyvoriconazole Glucuronide, periplasmatic
   4-Hydroxyvoriconazole Glucuronide [periplasm] + proton [periplasm] -> 4-Hydroxyvoriconazole Glucuronide [cytosol] + proton [cytosol]

105. beta-glucuronidase reaction product export 4-Hydroxyvoriconazole, periplasmatic
   4-Hydroxyvoriconazole [cytosol] -> 4-Hydroxyvoriconazole [periplasm]

106. 4-Hydroxyvoriconazole diffusion extracellular to periplasm
   4-Hydroxyvoriconazole [extracellular space] <-> 4-Hydroxyvoriconazole [periplasm]

107. 5-aminosalicylic acid (Mesalamine) diffusion extracellular to periplasm
   5-Aminosalicylic Acid (Mesalamine) [extracellular space] <-> 5-Aminosalicylic Acid (Mesalamine) [periplasm]

108. 5-aminosalicylic acid permease, periplasmatic
   5-Aminosalicylic Acid (Mesalamine) [periplasm] <-> 5-Aminosalicylic Acid (Mesalamine) [cytosol]

109. 5-Fluorouracil diffusion extracellular to periplasm
   5-Fluorouracil [extracellular space] <-> 5-Fluorouracil [periplasm]

110. 5-Fluorouracil transport via Faciliated Diffusion, periplasmatic
   5-Fluorouracil [periplasm] <-> 5-Fluorouracil [cytosol]

111. 5-Methyltetrahydrofolate diffusion extracellular to periplasm
   5-Methyltetrahydrofolate [extracellular space] <-> 5-Methyltetrahydrofolate [periplasm]

112. 5-hydroxy-fluvastatin-glucuronide diffusion extracellular to periplasm
   5-hydroxy-fluvastatin-glucuronide [extracellular space] <-> 5-hydroxy-fluvastatin-glucuronide [periplasm]

113. Glucuronate transport in via proton symport 5-hydroxy-fluvastatin-glucuronide, periplasmatic
   5-hydroxy-fluvastatin-glucuronide [periplasm] + proton [periplasm] -> 5-hydroxy-fluvastatin-glucuronide [cytosol] + proton [cytosol]

114. beta-glucuronidase reaction product export 5-hydroxy-fluvastatin, periplasmatic
   5-hydroxy-fluvastatin [cytosol] -> 5-hydroxy-fluvastatin [periplasm]

115. 5-hydroxy-fluvastatin diffusion extracellular to periplasm
   5-hydroxy-fluvastatin [extracellular space] <-> 5-hydroxy-fluvastatin [periplasm]

116. 5-Hydroxy-Sulfapyridine-O-Glucuronide diffusion extracellular to periplasm
   5-Hydroxy-Sulfapyridine-O-Glucuronide [extracellular space] <-> 5-Hydroxy-Sulfapyridine-O-Glucuronide [periplasm]

117. Glucuronate transport in via proton symport 5-Hydroxy-Sulfapyridine-O-Glucuronide, periplasmatic
   5-Hydroxy-Sulfapyridine-O-Glucuronide [periplasm] + proton [periplasm] -> 5-Hydroxy-Sulfapyridine-O-Glucuronide [cytosol] + proton [cytosol]

118. beta-glucuronidase reaction product export 5-Hydroxy-Sulfapyridine, periplasmatic
   5-Hydroxy-Sulfapyridine [cytosol] -> 5-Hydroxy-Sulfapyridine [periplasm]

119. 5-Hydroxy-Sulfapyridine diffusion extracellular to periplasm
   5-Hydroxy-Sulfapyridine [extracellular space] <-> 5-Hydroxy-Sulfapyridine [periplasm]

120. 6-beta-OH-gliclazide-glucuronide diffusion extracellular to periplasm
   6-beta-OH-gliclazide-glucuronide [extracellular space] <-> 6-beta-OH-gliclazide-glucuronide [periplasm]

121. Glucuronate transport in via proton symport 6-beta-OH-gliclazide-glucuronide, periplasmatic
   6-beta-OH-gliclazide-glucuronide [periplasm] + proton [periplasm] -> 6-beta-OH-gliclazide-glucuronide [cytosol] + proton [cytosol]

122. beta-glucuronidase reaction product export 6-beta-OH-gliclazide, periplasmatic
   6-beta-OH-gliclazide [cytosol] -> 6-beta-OH-gliclazide [periplasm]

123. 6-beta-OH-gliclazide diffusion extracellular to periplasm
   6-beta-OH-gliclazide [extracellular space] <-> 6-beta-OH-gliclazide [periplasm]

124. 6-hydroxy-fluvastatin-glucuronide diffusion extracellular to periplasm
   6-hydroxy-fluvastatin-glucuronide [extracellular space] <-> 6-hydroxy-fluvastatin-glucuronide [periplasm]

125. Glucuronate transport in via proton symport 6-hydroxy-fluvastatin-glucuronide, periplasmatic
   6-hydroxy-fluvastatin-glucuronide [periplasm] + proton [periplasm] -> 6-hydroxy-fluvastatin-glucuronide [cytosol] + proton [cytosol]

126. beta-glucuronidase reaction product export 6-hydroxy-fluvastatin, periplasmatic
   6-hydroxy-fluvastatin [cytosol] -> 6-hydroxy-fluvastatin [periplasm]

127. 6-hydroxy-fluvastatin diffusion extracellular to periplasm
   6-hydroxy-fluvastatin [extracellular space] <-> 6-hydroxy-fluvastatin [periplasm]

128. 7-Aminoclonazepam diffusion extracellular to periplasm
   7-Aminoclonazepam [extracellular space] <-> 7-Aminoclonazepam [periplasm]

129. 7-beta-OH-gliclazide-glucuronide diffusion extracellular to periplasm
   7-beta-OH-gliclazide-glucuronide [extracellular space] <-> 7-beta-OH-gliclazide-glucuronide [periplasm]

130. Glucuronate transport in via proton symport (in),7-beta-OH-gliclazide-glucuronide, periplasmatic
   7-beta-OH-gliclazide-glucuronide [periplasm] + proton [periplasm] -> 7-beta-OH-gliclazide-glucuronide [cytosol] + proton [cytosol]

131. beta-glucuronidase reaction product export,7-beta-OH-gliclazide, periplasmatic
   7-beta-OH-gliclazide [cytosol] -> 7-beta-OH-gliclazide [periplasm]

132. 7-beta-OH-gliclazide diffusion extracellular to periplasm
   7-beta-OH-gliclazide [extracellular space] <-> 7-beta-OH-gliclazide [periplasm]

133. 7-Dehydrochenodeoxycholate diffusion extracellular to periplasm
   7-Dehydrochenodeoxycholate [extracellular space] <-> 7-Dehydrochenodeoxycholate [periplasm]

134. 3alpha,12alpha-Dihydroxy-7-oxo-5beta-cholanate diffusion extracellular to periplasm
   3alpha,12alpha-Dihydroxy-7-oxo-5beta-cholanate [extracellular space] <-> 3alpha,12alpha-Dihydroxy-7-oxo-5beta-cholanate [periplasm]

135. Bile acid transport, 7-Dehydrocholate, periplasmatic
   3alpha,12alpha-Dihydroxy-7-oxo-5beta-cholanate [periplasm] + proton [periplasm] <-> 3alpha,12alpha-Dihydroxy-7-oxo-5beta-cholanate [cytosol] + proton [cytosol]

136. 7-hydroxy-Efavirenz Glucuronide diffusion extracellular to periplasm
   7-hydroxy-Efavirenz Glucuronide [extracellular space] <-> 7-hydroxy-Efavirenz Glucuronide [periplasm]

137. Glucuronate transport in via proton symport 7-hydroxy-Efavirenz Glucuronide, periplasmatic
   7-hydroxy-Efavirenz Glucuronide [periplasm] + proton [periplasm] -> 7-hydroxy-Efavirenz Glucuronide [cytosol] + proton [cytosol]

138. beta-glucuronidase reaction product export 7-hydroxy-Efavirenz, periplasmatic
   7-hydroxy-Efavirenz [cytosol] -> 7-hydroxy-Efavirenz [periplasm]

139. 7-hydroxy-Efavirenz diffusion extracellular to periplasm
   7-hydroxy-Efavirenz [extracellular space] <-> 7-hydroxy-Efavirenz [periplasm]

140. 8,14-Dihydroxyefavirenz Glucuronide diffusion extracellular to periplasm
   8,14-Dihydroxyefavirenz Glucuronide [extracellular space] <-> 8,14-Dihydroxyefavirenz Glucuronide [periplasm]

141. Glucuronate transport in via proton symport 8 14-Dihydroxyefavirenz Glucuronide, periplasmatic
   8,14-Dihydroxyefavirenz Glucuronide [periplasm] + proton [periplasm] -> 8,14-Dihydroxyefavirenz Glucuronide [cytosol] + proton [cytosol]

142. beta-glucuronidase reaction product export 8 14-Dihydroxyefavirenz, periplasmatic
   8,14-Dihydroxyefavirenz [cytosol] -> 8,14-Dihydroxyefavirenz [periplasm]

143. 8,14-Dihydroxyefavirenz diffusion extracellular to periplasm
   8,14-Dihydroxyefavirenz [extracellular space] <-> 8,14-Dihydroxyefavirenz [periplasm]

144. 8-hydroxy-Efavirenz Glucuronide diffusion extracellular to periplasm
   8-hydroxy-Efavirenz Glucuronide [extracellular space] <-> 8-hydroxy-Efavirenz Glucuronide [periplasm]

145. Glucuronate transport in via proton symport 8-hydroxy-Efavirenz Glucuronide, periplasmatic
   8-hydroxy-Efavirenz Glucuronide [periplasm] + proton [periplasm] -> 8-hydroxy-Efavirenz Glucuronide [cytosol] + proton [cytosol]

146. beta-glucuronidase reaction product export 8-hydroxy-Efavirenz, periplasmatic
   8-hydroxy-Efavirenz [cytosol] -> 8-hydroxy-Efavirenz [periplasm]

147. 8-hydroxy-Efavirenz diffusion extracellular to periplasm
   8-hydroxy-Efavirenz [extracellular space] <-> 8-hydroxy-Efavirenz [periplasm]

148. N-Acetyl-5-Aminosalicylic Acid permease, periplasmatic
   N-Acetyl-5-Aminosalicylic Acid [cytosol] <-> N-Acetyl-5-Aminosalicylic Acid [periplasm]

149. N-Acetyl-5-Aminosalicylic Acid diffusion extracellular to periplasm
   N-Acetyl-5-Aminosalicylic Acid [extracellular space] <-> N-Acetyl-5-Aminosalicylic Acid [periplasm]

150. acetaldehyde diffusion extracellular to periplasm
   Acetaldehyde [extracellular space] <-> Acetaldehyde [periplasm]

151. Acetaldehyde Reversible Transport, periplasmatic
   Acetaldehyde [periplasm] <-> Acetaldehyde [cytosol]

152. N-acetyl-D-glucosamine diffusion extracellular to periplasm
   N-acetyl-D-glucosamine [extracellular space] <-> N-acetyl-D-glucosamine [periplasm]

153. N-Acetyl-D-glucosamine transport via PEP:Pyr PTS, periplasmatic
   N-acetyl-D-glucosamine [periplasm] + Phosphoenolpyruvate [cytosol] -> N-acetyl-D-glucosamine 6-phosphate(2-) [cytosol] + Pyruvate [cytosol]

154. N-Acetylisoniazid permease, periplasmatic
   N-Acetylisoniazid [cytosol] <-> N-Acetylisoniazid [periplasm]

155. N-Acetylisoniazid diffusion extracellular to periplasm
   N-Acetylisoniazid [extracellular space] <-> N-Acetylisoniazid [periplasm]

156. Acetaminophen glucuronide diffusion extracellular to periplasm
   Acetaminophen glucuronide [extracellular space] <-> Acetaminophen glucuronide [periplasm]

157. Glucuronate transport in via proton symport Acetaminophen glucuronide, periplasmatic
   Acetaminophen glucuronide [periplasm] + proton [periplasm] -> Acetaminophen glucuronide [cytosol] + proton [cytosol]

158. Acetaminophen Glucuronide diffusion extracellular to periplasm
   Acetaminophen Glucuronide [extracellular space] <-> Acetaminophen Glucuronide [periplasm]

159. Glucuronate transport in via proton symport Acetaminophen Glucuronide, periplasmatic
   Acetaminophen Glucuronide [periplasm] + proton [periplasm] -> Acetaminophen Glucuronide [cytosol] + proton [cytosol]

160. beta-glucuronidase reaction product export Acetaminophen, periplasmatic
   acetaminophen/ paracetamol [cytosol] -> acetaminophen/ paracetamol [periplasm]

161. acetaminophen/ paracetamol diffusion extracellular to periplasm
   acetaminophen/ paracetamol [extracellular space] <-> acetaminophen/ paracetamol [periplasm]

162. Acetyl 4-Aminobenzoylglycine Glucuronide diffusion extracellular to periplasm
   Acetyl 4-Aminobenzoylglycine Glucuronide [extracellular space] <-> Acetyl 4-Aminobenzoylglycine Glucuronide [periplasm]

163. Glucuronate transport in via proton symport Acetyl 4-Aminobenzoylglycine Glucuronide, periplasmatic
   Acetyl 4-Aminobenzoylglycine Glucuronide [periplasm] + proton [periplasm] -> Acetyl 4-Aminobenzoylglycine Glucuronide [cytosol] + proton [cytosol]

164. beta-glucuronidase reaction product export Acetyl 4-Aminobenzoylglycine, periplasmatic
   Acetyl 4-Aminobenzoylglycine [cytosol] -> Acetyl 4-Aminobenzoylglycine [periplasm]

165. Acetyl 4-Aminobenzoylglycine diffusion extracellular to periplasm
   Acetyl 4-Aminobenzoylglycine [extracellular space] <-> Acetyl 4-Aminobenzoylglycine [periplasm]

166. acetate diffusion extracellular to periplasm
   Acetate [extracellular space] <-> Acetate [periplasm]

167. acetate transporter, periplasmatic
   Acetate [periplasm] <-> Acetate [cytosol]

168. Adenosine diffusion extracellular to periplasm
   Adenosine [extracellular space] <-> Adenosine [periplasm]

169. Adenosine Transport Cnt3, periplasmatic
   Adenosine [periplasm] + proton [periplasm] <-> Adenosine [cytosol] + proton [cytosol]

170. Adenosylcobalamin diffusion extracellular to periplasm
   Adenosylcobalamin [extracellular space] <-> Adenosylcobalamin [periplasm]

171. Adenosylcobalamin transport via ABC system, periplasmatic
   Adenosylcobalamin [periplasm] + ATP [cytosol] + Water [cytosol] -> Adenosylcobalamin [cytosol] + ADP [cytosol] + proton [cytosol] + hydrogenphosphate [cytosol]

172. Release of B12 by SIMPle Diffusion, periplasmatic
   Adenosylcobalamin [cytosol] -> Adenosylcobalamin [periplasm]

173. 2-Oxoglutarate diffusion extracellular to periplasm
   2-Oxoglutarate [extracellular space] <-> 2-Oxoglutarate [periplasm]

174. 2-oxoglutarate reversible transport via symport, periplasmatic
   2-Oxoglutarate [periplasm] + proton [periplasm] <-> 2-Oxoglutarate [cytosol] + proton [cytosol]

175. L-alanyl-L-aspartate diffusion extracellular to periplasm
   L-alanyl-L-aspartate [extracellular space] <-> L-alanyl-L-aspartate [periplasm]

176. L-alanyl-L-aspartate transport via ABC system, periplasmatic
   L-alanyl-L-aspartate [periplasm] + ATP [cytosol] + Water [cytosol] -> ADP [cytosol] + L-alanyl-L-aspartate [cytosol] + proton [cytosol] + hydrogenphosphate [cytosol]

177. L-alanyl-L-glutamine diffusion extracellular to periplasm
   L-alanyl-L-glutamine [extracellular space] <-> L-alanyl-L-glutamine [periplasm]

178. L-alanyl-L-glutamine transport via ABC system, periplasmatic
   L-alanyl-L-glutamine [periplasm] + ATP [cytosol] + Water [cytosol] -> ADP [cytosol] + L-alanyl-L-glutamine [cytosol] + proton [cytosol] + hydrogenphosphate [cytosol]

179. L-alanyl-L-glutamate diffusion extracellular to periplasm
   L-alanyl-L-glutamate [extracellular space] <-> L-alanyl-L-glutamate [periplasm]

180. L-alanyl-L-glutamate transport via ABC system, periplasmatic
   L-alanyl-L-glutamate [periplasm] + ATP [cytosol] + Water [cytosol] -> ADP [cytosol] + L-alanyl-L-glutamate [cytosol] + proton [cytosol] + hydrogenphosphate [cytosol]

181. L-alanylglycine diffusion extracellular to periplasm
   L-alanylglycine [extracellular space] <-> L-alanylglycine [periplasm]

182. L-alanylglycine transport via ABC system, periplasmatic
   L-alanylglycine [periplasm] + ATP [cytosol] + Water [cytosol] -> ADP [cytosol] + L-alanylglycine [cytosol] + proton [cytosol] + hydrogenphosphate [cytosol]

183. L-alanyl-L-histidine diffusion extracellular to periplasm
   L-alanyl-L-histidine [extracellular space] <-> L-alanyl-L-histidine [periplasm]

184. L-alanyl-L-histidine transport via ABC system, periplasmatic
   L-alanyl-L-histidine [periplasm] + ATP [cytosol] + Water [cytosol] -> ADP [cytosol] + L-alanyl-L-histidine [cytosol] + proton [cytosol] + hydrogenphosphate [cytosol]

185. L-alanyl-L-leucine diffusion extracellular to periplasm
   L-alanyl-L-leucine [extracellular space] <-> L-alanyl-L-leucine [periplasm]

186. L-alanyl-L-leucine transport via ABC system, periplasmatic
   L-alanyl-L-leucine [periplasm] + ATP [cytosol] + Water [cytosol] -> ADP [cytosol] + L-alanyl-L-leucine [cytosol] + proton [cytosol] + hydrogenphosphate [cytosol]

187. L-alanyl-L-threonine diffusion extracellular to periplasm
   L-alanyl-L-threonine [extracellular space] <-> L-alanyl-L-threonine [periplasm]

188. L-alanyl-L-threonine transport via ABC system, periplasmatic
   L-alanyl-L-threonine [periplasm] + ATP [cytosol] + Water [cytosol] -> ADP [cytosol] + L-alanyl-L-threonine [cytosol] + proton [cytosol] + hydrogenphosphate [cytosol]

189. D-alanine diffusion extracellular to periplasm
   D-alanine [extracellular space] <-> D-alanine [periplasm]

190. D-Alanine Transport via Proton Symport, periplasmatic
   D-alanine [periplasm] + proton [periplasm] <-> D-alanine [cytosol] + proton [cytosol]

191. L-alanine diffusion extracellular to periplasm
   L-alanine [extracellular space] <-> L-alanine [periplasm]

192. Transport of Alanine via Pat4, periplasmatic
   L-alanine [periplasm] <-> L-alanine [cytosol]

193. L-alanine transport in via proton symport, periplasmatic
   L-alanine [periplasm] + proton [periplasm] -> L-alanine [cytosol] + proton [cytosol]

194. Allantoin diffusion extracellular to periplasm
   Allantoin [extracellular space] <-> Allantoin [periplasm]

195. Allatoin transport in via proton symport, periplasmatic
   Allantoin [periplasm] + proton [periplasm] <-> Allantoin [cytosol] + proton [cytosol]

196. 4-Hydroxyalprazolam Glucuronide diffusion extracellular to periplasm
   4-Hydroxyalprazolam Glucuronide [extracellular space] <-> 4-Hydroxyalprazolam Glucuronide [periplasm]

197. Glucuronate transport in via proton symport 4-Hydroxyalprazolam Glucuronide, periplasmatic
   4-Hydroxyalprazolam Glucuronide [periplasm] + proton [periplasm] -> 4-Hydroxyalprazolam Glucuronide [cytosol] + proton [cytosol]

198. beta-glucuronidase reaction product export 4-Hydroxyalprazolam, periplasmatic
   4-Hydroxyalprazolam [cytosol] -> 4-Hydroxyalprazolam [periplasm]

199. 4-Hydroxyalprazolam diffusion extracellular to periplasm
   4-Hydroxyalprazolam [extracellular space] <-> 4-Hydroxyalprazolam [periplasm]

200. Alpha-Hydroxyalprazolam Glucuronide diffusion extracellular to periplasm
   Alpha-Hydroxyalprazolam Glucuronide [extracellular space] <-> Alpha-Hydroxyalprazolam Glucuronide [periplasm]

201. Glucuronate transport in via proton symport Alpha-Hydroxyalprazolam Glucuronide, periplasmatic
   Alpha-Hydroxyalprazolam Glucuronide [periplasm] + proton [periplasm] -> Alpha-Hydroxyalprazolam Glucuronide [cytosol] + proton [cytosol]

202. beta-glucuronidase reaction product export Alpha-Hydroxyalprazolam, periplasmatic
   Alpha-Hydroxyalprazolam [cytosol] -> Alpha-Hydroxyalprazolam [periplasm]

203. Alpha-Hydroxyalprazolam diffusion extracellular to periplasm
   Alpha-Hydroxyalprazolam [extracellular space] <-> Alpha-Hydroxyalprazolam [periplasm]

204. Desmethylalfentanil Glucuronide (AM14 Glucuronide) diffusion extracellular to periplasm
   Desmethylalfentanil Glucuronide (AM14 Glucuronide) [extracellular space] <-> Desmethylalfentanil Glucuronide (AM14 Glucuronide) [periplasm]

205. Glucuronate transport in via proton symport Desmethylalfentanil Glucuronide (AM14 Glucuronide), periplasmatic
   Desmethylalfentanil Glucuronide (AM14 Glucuronide) [periplasm] + proton [periplasm] -> Desmethylalfentanil Glucuronide (AM14 Glucuronide) [cytosol] + proton [cytosol]

206. beta-glucuronidase reaction product export Desmethylalfentanil (AM14), periplasmatic
   Desmethylalfentanil (AM14) [cytosol] -> Desmethylalfentanil (AM14) [periplasm]

207. Desmethylalfentanil (AM14) diffusion extracellular to periplasm
   Desmethylalfentanil (AM14) [extracellular space] <-> Desmethylalfentanil (AM14) [periplasm]

208. beta-glucuronidase reaction product export AM1c (cyclosporine), periplasmatic
   AM1c (cyclosporine) [cytosol] -> AM1c (cyclosporine) [periplasm]

209. AM1c (cyclosporine) diffusion extracellular to periplasm
   AM1c (cyclosporine) [extracellular space] <-> AM1c (cyclosporine) [periplasm]

210. AM1c-glucuronide (cyclosporine) diffusion extracellular to periplasm
   AM1c-glucuronide (cyclosporine) [extracellular space] <-> AM1c-glucuronide (cyclosporine) [periplasm]

211. Glucuronate transport in via proton symport AM1c-glucuronide (cyclosporine), periplasmatic
   AM1c-glucuronide (cyclosporine) [periplasm] + proton [periplasm] -> AM1c-glucuronide (cyclosporine) [cytosol] + proton [cytosol]

212. N-(4-Hydroxyphenyl)Propanamide Glucuronide (AM5 Glucuronide) diffusion extracellular to periplasm
   N-(4-Hydroxyphenyl)Propanamide Glucuronide (AM5 Glucuronide) [extracellular space] <-> N-(4-Hydroxyphenyl)Propanamide Glucuronide (AM5 Glucuronide) [periplasm]